One subsystem of GCF_000008545.1_ASM854v1 (knightmare0227/DuoMet), a genome-scale metabolic model of an organism or community that the file does not name: 28 reactions and 19 genes.
The model file names no subsystems; reactions are grouped by the subsystem or pathway that their identifiers have in BiGG, VMH, KEGG or MetaCyc, so a group may be only a fragment of its pathway.

- Acetaldehyde [extracellular space] ⇌ Acetaldehyde [cytosol]. Acetaldehyde reversible transport, spontaneous (no gene).
- N-Acetylneuraminate [extracellular space] + H+ [extracellular space] → N-Acetylneuraminate [cytosol] + H+ [cytosol]. N-acetylneuraminate proton symport, encoded by NP_229650.1.
- D Arabinose [extracellular space] ⇌ D Arabinose [cytosol]. D arabinose reversible transport, no gene assigned.
- Biotin [extracellular space] + H+ [extracellular space] → Biotin [cytosol] + H+ [cytosol]. Biotin uptake, encoded by NP_228608.1.
- Benzoate [extracellular space] ⇌ Benzoate [cytosol]. Benzoate transport (diffusion), spontaneous (no gene).
- CO2 [extracellular space] ⇌ CO2 [cytosol]. CO2 transporter via diffusion, spontaneous (no gene).
- ATP [cytosol] + Deoxyribose [extracellular space] + H2O [cytosol] → ADP [cytosol] + Deoxyribose [cytosol] + H+ [cytosol] + Phosphate [cytosol]. Deoxyribose transport via ABC system, encoded by NP_227919.1 and NP_229005.1.
- Ethanolamine [extracellular space] ⇌ Ethanolamine [cytosol]. Ethanolamine transport via diffusion  extracellular, no gene assigned.
- Fe2+ [extracellular space] → Fe2+ [cytosol]. Iron  II  transport, encoded by NP_227866.1 or NP_228577.1 or NP_228684.1.
- Glycolaldehyde [extracellular space] ⇌ Glycolaldehyde [cytosol]. Glycoaldehydye reversible transport, no gene assigned.
- D-Glyceraldehyde [extracellular space] ⇌ D-Glyceraldehyde [cytosol]. Glyceraldehyde facilitated diffusion, encoded by NP_229231.1.
- Glycolate [extracellular space] ⇌ Glycolate [cytosol]. Glycolate transport via diffusion, no gene assigned.
- Glycerol [cytosol] ⇌ Glycerol [extracellular space]. Glycerol transport via channel, encoded by NP_229229.1 or NP_229231.1.
- H2O [extracellular space] ⇌ H2O [cytosol]. H2O transport via diffusion, spontaneous (no gene).
- ATP [cytosol] + H2O [cytosol] + Maltotetraose [extracellular space] → ADP [cytosol] + H+ [cytosol] + Maltotetraose [cytosol] + Phosphate [cytosol]. Maltotetraose transport via ABC system (EC 3.6.3), encoded by NP_229007.1 and NP_229008.1 and NP_229009.1.
- H+ [extracellular space] + Maltose [extracellular space] → H+ [cytosol] + Maltose [cytosol]. Maltose transport in via proton symport, encoded by NP_229650.1.
- H+ [extracellular space] + D-Mannose [extracellular space] → H+ [cytosol] + D-Mannose [cytosol]. D mannose transport in via proton symport, encoded by NP_229650.1.
- H+ [extracellular space] + Sodium [cytosol] → H+ [cytosol] + Sodium [extracellular space]. Sodium proton antiporter  HNA is 11, encoded by NP_229011.1 or NP_229012.1 or NP_229015.1.
- Ammonium [extracellular space] ⇌ Ammonium [cytosol]. Ammonia reversible transport, encoded by NP_228212.1.
- Octadecenoate (n-C18:1) [extracellular space] ⇌ Octadecenoate (n-C18:1) [cytosol]. Octadecenoate  n C181  transport in via uniport, no gene assigned.
- Protoheme [extracellular space] ⇌ Protoheme [cytosol]. Heme transport, no gene assigned.
- H+ [extracellular space] + Phosphate [extracellular space] → H+ [cytosol] + Phosphate [cytosol]. Phosphate reversible transport via symport, encoded by NP_228074.1 or NP_228725.1.
- Ornithine [cytosol] + Putrescine [extracellular space] ⇌ Ornithine [extracellular space] + Putrescine [cytosol]. Putrescine/ornithine antiporter, no gene assigned.
- H+ [extracellular space] + Spermidine [cytosol] → H+ [cytosol] + Spermidine [extracellular space]. Spermidine transport in via proton antiport, no gene assigned.
- H+ [extracellular space] + Sucrose [extracellular space] → H+ [cytosol] + Sucrose [cytosol]. Sucrose transport in via proton symport, encoded by NP_229650.1.
- Uracil [extracellular space] ⇌ Uracil [cytosol]. Uracil transport via facilated diffusion, encoded by NP_228628.1.
- Urea [extracellular space] ⇌ Urea [cytosol]. Urea transport via facilitate diffusion, no gene assigned.
- D-Xylose [extracellular space] ⇌ D-Xylose [cytosol]. D xylose reversible transport, no gene assigned.

Subsystem: Transport, extracellular